iCyp752 (Fxe/biomodels): Transport
Organism: an organism or community that the file does not name
119 reactions and 87 genes.
The model file names no subsystems; reactions are grouped by the subsystem or pathway that their identifiers have in BiGG, VMH, KEGG or MetaCyc, so a group may be only a fragment of its pathway.

1. ATP Synthase, EC 3.6.3.14
   3 ADP [cytosol] + 3 Phosphate [cytosol] + 14 H+ [thylakoid Lumen] -> 3 H2O [cytosol] + 11 H+ [cytosol] + 3 ATP [cytosol]
   Genes: (PCC8801_3217) and (PCC8801_3222) and (PCC8801_3223) and (PCC8801_3224) and (PCC8801_3225) and (PCC8801_3226) and (PCC8801_2715) and (PCC8801_2716) and (PCC8801_2717) and (PCC8801_2718) and (PCC8801_2719) and (PCC8801_2721) and (PCC8801_3656) and (PCC8801_2720) and (PCC8801_3657) and (PCC8801_3221)

2. ATP synthase (four protons for one ATP) (periplasm), EC 3.6.3.14
   3 ADP [cytosol] + 3 Phosphate [cytosol] + 14 H+ [periplasm] -> 3 H2O [cytosol] + 11 H+ [cytosol] + 3 ATP [cytosol]
   Genes: (PCC8801_3217) and (PCC8801_3222) and (PCC8801_3223) and (PCC8801_3224) and (PCC8801_3225) and (PCC8801_3226) and (PCC8801_2715) and (PCC8801_2716) and (PCC8801_2717) and (PCC8801_2718) and (PCC8801_2719) and (PCC8801_2721) and (PCC8801_3656) and (PCC8801_2720) and (PCC8801_3657) and (PCC8801_3221)

3. dihydoorotic acid dehydrogenase (plastoquinone9), EC 1.3.3.1
   Plastoquinone A [thylakoid Lumen] + S-Dihydroorotate [cytosol] -> Plastoquinol-9 [thylakoid Lumen] + Orotate [cytosol]
   Genes: PCC8801_0190 or PCC8801_1870

4. potassium transport via ABC system, EC 3.6.3.12
   H2O [cytosol] + ATP [cytosol] + K+ [periplasm] -> H+ [cytosol] + ADP [cytosol] + Phosphate [cytosol] + K+ [cytosol]
   Genes: PCC8801_1933 and PCC8801_1929 and PCC8801_1930

5. potassium irreversible transport via proton symporter
   H+ [periplasm] + K+ [periplasm] -> H+ [cytosol] + K+ [cytosol]
   Genes: PCC8801_4052

6. potassium transport via voltage-gated ion channel
   K+ [periplasm] <-> K+ [cytosol]
   Genes: PCC8801_4414

7. L-alanine transport via proton symport
   H+ [periplasm] + L-Alanine [periplasm] <-> L-Alanine [cytosol] + H+ [cytosol]
   Genes: PCC8801_2763

8. calcium transport via proton antiporter, EC 2.A.19.-.-
   H+ [periplasm] + Ca2+ [cytosol] -> H+ [cytosol] + Ca2+ [periplasm]
   Genes: PCC8801_2549

9. calcium (Ca+2) transport via diffusion (extracellular to periplasm)
   Ca2+ [extracellular] <-> Ca2+ [periplasm]

10. potassium transport out via proton antiport
   H+ [periplasm] + K+ [cytosol] -> H+ [cytosol] + K+ [periplasm]
   Genes: PCC8801_2938

11. magnesium transport via permease (no H+)
   Mg [cytosol] <-> Mg [periplasm]
   Genes: PCC8801_0648

12. magnesium (Mg+2) transport via diffusion (extracellular to periplasm), EC 1.A.35.-.-
   Mg [extracellular] <-> Mg [periplasm]

13. Proton sodium antiport
   H+ [periplasm] + Na+ [cytosol] -> H+ [cytosol] + Na+ [periplasm]
   Genes: PCC8801_3451 or PCC8801_3229 or PCC8801_0593 or PCC8801_1707

14. calcium efflux  via ABC system, EC 3.6.3.-, 3.6.3.8, 7.2.2.h
   H2O [cytosol] + ATP [cytosol] + Ca2+ [cytosol] -> H+ [cytosol] + ADP [cytosol] + Phosphate [cytosol] + Ca2+ [periplasm]
   Genes: PCC8801_3697

15. phosphate transport via ABC system (uptake, periplasm), EC 3.6.3.27, 3.A.1.7.-, 7.3.2.1
   H2O [cytosol] + ATP [cytosol] + Phosphate [periplasm] -> H+ [cytosol] + ADP [cytosol] + 2 Phosphate [cytosol]
   Genes: (PCC8801_1022 and PCC8801_1023 and PCC8801_1024 and PCC8801_1021) or (PCC8801_3293 and PCC8801_3294 and PCC8801_3292 and PCC8801_3296)

16. Copper transport via ABC system
   H2O [cytosol] + ATP [cytosol] + Cu2+ [cytosol] -> H+ [cytosol] + ADP [cytosol] + Phosphate [cytosol] + Cu2+ [periplasm]
   Genes: PCC8801_3619 or PCC8801_1553

17. copper (Cu+2) transport via diffusion (extracellular to periplasm)
   Cu2+ [extracellular] <-> Cu2+ [periplasm]

18. fatty-acid-CoA ligase (decanoate transport via vectoral Co-A coupling), EC 6.2.1.3
   ATP [cytosol] + CoA [cytosol] + H+ [periplasm] + Decanoate [periplasm] <-> PPi [cytosol] + AMP [cytosol] + Decanoyl-CoA [cytosol]
   Genes: PCC8801_0332 or PCC8801_1839 or PCC8801_2136 or PCC8801_3024 or PCC8801_3027 or PCC8801_3029 or PCC8801_3031 or PCC8801_3683 or PCC8801_3685 or PCC8801_3686 or PCC8801_3687 or PCC8801_4037

19. fatty-acid-CoA ligase (dodecanoate transport via vectoral Co-A coupling), EC 6.2.1.3
   ATP [cytosol] + CoA [cytosol] + H+ [periplasm] + ddca [periplasm] <-> PPi [cytosol] + AMP [cytosol] + Lauroyl-CoA [cytosol]
   Genes: PCC8801_0332 or PCC8801_1839 or PCC8801_2136 or PCC8801_3024 or PCC8801_3027 or PCC8801_3029 or PCC8801_3031 or PCC8801_3683 or PCC8801_3685 or PCC8801_3686 or PCC8801_3687 or PCC8801_4037

20. fatty-acid-CoA ligase (tetradecanoate transport via vectoral Co-A coupling), EC 6.2.1.3
   ATP [cytosol] + CoA [cytosol] + H+ [periplasm] + Myristic acid [periplasm] <-> PPi [cytosol] + AMP [cytosol] + Myristoyl-CoA [cytosol]
   Genes: PCC8801_0332 or PCC8801_1839 or PCC8801_2136 or PCC8801_3024 or PCC8801_3027 or PCC8801_3029 or PCC8801_3031 or PCC8801_3683 or PCC8801_3685 or PCC8801_3686 or PCC8801_3687 or PCC8801_4037

21. fatty-acid-CoA ligase (tetradecenoate transport via vectoral Co-A coupling), EC 6.2.1.3
   ATP [cytosol] + CoA [cytosol] + H+ [periplasm] + tetradecenoate [periplasm] <-> PPi [cytosol] + AMP [cytosol] + Tetradecenoyl-CoA [cytosol]
   Genes: PCC8801_0332 or PCC8801_1839 or PCC8801_2136 or PCC8801_3024 or PCC8801_3027 or PCC8801_3029 or PCC8801_3031 or PCC8801_3683 or PCC8801_3685 or PCC8801_3686 or PCC8801_3687 or PCC8801_4037

22. fatty-acid-CoA ligase (hexadecanoate transport via vectoral Co-A coupling), EC 6.2.1.3
   ATP [cytosol] + CoA [cytosol] + H+ [periplasm] + Palmitate [periplasm] <-> PPi [cytosol] + AMP [cytosol] + Palmitoyl-CoA [cytosol]
   Genes: PCC8801_0332 or PCC8801_1839 or PCC8801_2136 or PCC8801_3024 or PCC8801_3027 or PCC8801_3029 or PCC8801_3031 or PCC8801_3683 or PCC8801_3685 or PCC8801_3686 or PCC8801_3687 or PCC8801_4037

23. fatty-acid-CoA ligase (hexadecenoate transport via vectoral Co-A coupling), EC 6.2.1.3
   ATP [cytosol] + CoA [cytosol] + H+ [periplasm] + hexadecenoate [periplasm] <-> PPi [cytosol] + AMP [cytosol] + Hexadecenoyl-CoA [cytosol]
   Genes: PCC8801_0332 or PCC8801_1839 or PCC8801_2136 or PCC8801_3024 or PCC8801_3027 or PCC8801_3029 or PCC8801_3031 or PCC8801_3683 or PCC8801_3685 or PCC8801_3686 or PCC8801_3687 or PCC8801_4037

24. fatty-acid-CoA ligase (octadecanoate transport via vectoral Co-A coupling), EC 6.2.1.3
   ATP [cytosol] + CoA [cytosol] + H+ [periplasm] + ocdca [periplasm] <-> PPi [cytosol] + AMP [cytosol] + strcoa [cytosol]
   Genes: PCC8801_0332 or PCC8801_1839 or PCC8801_2136 or PCC8801_3024 or PCC8801_3027 or PCC8801_3029 or PCC8801_3031 or PCC8801_3683 or PCC8801_3685 or PCC8801_3686 or PCC8801_3687 or PCC8801_4037

25. fatty-acid-CoA ligase (octadecenoate transport via vectoral Co-A coupling), EC 6.2.1.3
   ATP [cytosol] + CoA [cytosol] + H+ [periplasm] + octadecenoate [periplasm] <-> PPi [cytosol] + AMP [cytosol] + Octadecenoyl-CoA [cytosol]
   Genes: PCC8801_0332 or PCC8801_1839 or PCC8801_2136 or PCC8801_3024 or PCC8801_3027 or PCC8801_3029 or PCC8801_3031 or PCC8801_3683 or PCC8801_3685 or PCC8801_3686 or PCC8801_3687 or PCC8801_4037

26. fatty-acid-CoA ligase (hexanoate transport via vectoral Co-A coupling), EC 6.2.1.3
   ATP [cytosol] + CoA [cytosol] + H+ [periplasm] + Hexanoate [periplasm] <-> PPi [cytosol] + AMP [cytosol] + Hexanoyl-CoA [cytosol]
   Genes: PCC8801_0332 or PCC8801_1839 or PCC8801_2136 or PCC8801_3024 or PCC8801_3027 or PCC8801_3029 or PCC8801_3031 or PCC8801_3683 or PCC8801_3685 or PCC8801_3686 or PCC8801_3687 or PCC8801_4037

27. fatty-acid-CoA ligase (octanoate transport via vectoral Co-A coupling), EC 6.2.1.3
   ATP [cytosol] + CoA [cytosol] + H+ [periplasm] + octanoate [periplasm] <-> PPi [cytosol] + AMP [cytosol] + Octanoyl-CoA [cytosol]
   Genes: PCC8801_0332 or PCC8801_1839 or PCC8801_2136 or PCC8801_3024 or PCC8801_3027 or PCC8801_3029 or PCC8801_3031 or PCC8801_3683 or PCC8801_3685 or PCC8801_3686 or PCC8801_3687 or PCC8801_4037

28. proton-translocating ATPase, EC 3.6.3.6
   H2O [cytosol] + ATP [cytosol] -> ADP [cytosol] + Phosphate [cytosol] + H+ [periplasm]

29. Photon transport ext
   Photosystem 1 photon [extracellular] <-> Photosystem 1 photon [periplasm]

30. Photon transport pp
   Photosystem 1 photon [periplasm] <-> Photosystem 1 photon [cytosol]

31. Photon transport ext
   Photosystem 2 photon [extracellular] <-> Photosystem 2 photon [periplasm]

32. Photon transport pp
   Photosystem 2 photon [periplasm] <-> Photosystem 2 photon [cytosol]

33. Oxygen transport ltr
   O2 [cytosol] <-> O2 [thylakoid Lumen]

34. Water transport ltr
   H2O [cytosol] <-> H2O [thylakoid Lumen]

35. CO transport via diffusion (extracellular to periplasm)
   CO [extracellular] <-> CO [periplasm]

36. CO transport via diffusion
   CO [periplasm] <-> CO [cytosol]

37. D-Glutamate transport via diffusion (extracellular to periplasm)
   D-Glutamate [extracellular] <-> D-Glutamate [periplasm]

38. N-acetyl-D-mannosamine transport via diffusion (extracellular to periplasm)
   N-Acetyl-D-mannosamine [extracellular] <-> N-Acetyl-D-mannosamine [periplasm]

39. N-acetyl-D-mannosamine proton symport
   H+ [periplasm] + N-Acetyl-D-mannosamine [periplasm] -> H+ [cytosol] + N-Acetyl-D-mannosamine [cytosol]

40. L-arginine transport via diffusion (extracellular to periplasm)
   L-Arginine [extracellular] <-> L-Arginine [periplasm]

41. Arginine transport via diffusion
   L-Arginine [periplasm] -> L-Arginine [cytosol]

42. L-asparagine transport via diffusion (extracellular to periplasm)
   L-Asparagine [extracellular] <-> L-Asparagine [periplasm]

43. L-asparagine transport via proton symport
   H+ [periplasm] + L-Asparagine [periplasm] -> H+ [cytosol] + L-Asparagine [cytosol]

44. CO2 transport via diffusion (extracellular to periplasm)
   CO2 [extracellular] <-> CO2 [periplasm]

45. cobalt (Co+2) transport via diffusion (extracellular to periplasm)
   Co2+ [extracellular] <-> Co2+ [periplasm]

46. Cobalt-ABC transport
   H2O [cytosol] + ATP [cytosol] + Co2+ [periplasm] -> H+ [cytosol] + ADP [cytosol] + Phosphate [cytosol] + Co2+ [cytosol]
   Genes: PCC8801_2902 and PCC8801_1760 and PCC8801_0059

47. cobalt transport via permease (no H+)
   Co2+ [cytosol] <-> Co2+ [periplasm]
   Genes: PCC8801_1642 or PCC8801_0648

48. D-Alanine transport via diffusion (extracellular to periplasm)
   D-Alanine [extracellular] <-> D-Alanine [periplasm]

49. D-alanine transport via proton symport, EC 2.A.3.1.-
   H+ [periplasm] + D-Alanine [periplasm] <-> H+ [cytosol] + D-Alanine [cytosol]
   Genes: PCC8801_2763

50. D-lactate transport via diffusion (extracellular to periplasm)
   D-Lactate [extracellular] <-> D-Lactate [periplasm]

51. ethanol transport via diffusion (extracellular to periplasm)
   Ethanol [extracellular] <-> Ethanol [periplasm]

52. ethanol reversible transport
   Ethanol [periplasm] <-> Ethanol [cytosol]

53. iron (II) transport via diffusion (extracellular to periplasm)
   Fe2+ [extracellular] <-> Fe2+ [periplasm]

54. iron (II) transport via ABC system (periplasm)
   H2O [cytosol] + ATP [cytosol] + Fe2+ [periplasm] -> H+ [cytosol] + ADP [cytosol] + Phosphate [cytosol] + Fe2+ [cytosol]
   Genes: PCC8801_1800

55. iron (III) transport via diffusion (extracellular to periplasm)
   fe3 [extracellular] <-> fe3 [periplasm]

56. Fe3+-ABC transport, EC 3.6.3.30, 7.2.2.e
   H2O [cytosol] + ATP [cytosol] + fe3 [periplasm] -> H+ [cytosol] + ADP [cytosol] + Phosphate [cytosol] + fe3 [cytosol]
   Genes: PCC8801_1756 and PCC8801_1443 and PCC8801_2669

57. formate transport via diffusion (extracellular to periplasm)
   Formate [extracellular] <-> Formate [periplasm]

58. formate transport via diffusion
   Formate [periplasm] <-> Formate [cytosol]

59. D-galactose transport via diffusion (extracellular to periplasm)
   Galactose [extracellular] <-> Galactose [periplasm]

60. L-glutamine transport via diffusion (extracellular to periplasm)
   L-Glutamine [extracellular] <-> L-Glutamine [periplasm]

61. L-Glutamine-ABC transport, EC 3.6.3.21, 7.4.2.1
   H2O [cytosol] + ATP [cytosol] + L-Glutamine [periplasm] -> H+ [cytosol] + ADP [cytosol] + Phosphate [cytosol] + L-Glutamine [cytosol]
   Genes: PCC8801_1138

62. L-glutamate transport via diffusion (extracellular to periplasm)
   L-Glutamate [extracellular] <-> L-Glutamate [periplasm]

63. glycolate transport via diffusion (extracellular to periplasm)
   Glycolate [extracellular] <-> Glycolate [periplasm]

64. Glycine transport via diffusion (extracellular to periplasm)
   Glycine [extracellular] <-> Glycine [periplasm]

65. glycine transport via proton symport, EC 2.A.3.1.-
   H+ [periplasm] + Glycine [periplasm] <-> H+ [cytosol] + Glycine [cytosol]
   Genes: PCC8801_2763

66. H2O transport via diffusion (extracellular to periplasm)
   H2O [extracellular] <-> H2O [periplasm]

67. h2s transport via diffusion (extracellular to periplasm)
   H2S [extracellular] <-> H2S [periplasm]

68. hydrogen transport via diffusion (extracellular to periplasm)
   H2 [extracellular] <-> H2 [periplasm]

69. hydrogen transport
   H2 [cytosol] <-> H2 [periplasm]

70. proton transport via diffusion (extracellular to periplasm)
   H+ [extracellular] -> H+ [periplasm]

71. L-isoleucine transport via diffusion (extracellular to periplasm)
   L-Isoleucine [extracellular] <-> L-Isoleucine [periplasm]

72. L-Isoleucine-ABC transport, EC 3.6.3.22
   H2O [cytosol] + ATP [cytosol] + L-Isoleucine [periplasm] -> H+ [cytosol] + ADP [cytosol] + Phosphate [cytosol] + L-Isoleucine [cytosol]
   Genes: PCC8801_3206 and PCC8801_1579 and PCC8801_0716 and PCC8801_0325 and PCC8801_3409

73. potassium transport via diffusion (extracellular to periplasm), EC 1.A.1.-.-
   K+ [extracellular] <-> K+ [periplasm]

74. L-leucine transport via diffusion (extracellular to periplasm)
   L-Leucine [extracellular] <-> L-Leucine [periplasm]

75. L-leucine transport via ABC system
   H2O [cytosol] + ATP [cytosol] + L-Leucine [periplasm] -> H+ [cytosol] + ADP [cytosol] + Phosphate [cytosol] + L-Leucine [cytosol]
   Genes: PCC8801_3206 and PCC8801_1579 and PCC8801_0716 and PCC8801_0325 and PCC8801_3409

76. L-lactate transport via diffusion (extracellular to periplasm)
   L-Lactate [extracellular] <-> L-Lactate [periplasm]

77. D-methionine transport via diffusion (extracellular to periplasm)
   D-Methionine [extracellular] <-> D-Methionine [periplasm]

78. L-methionine transport via diffusion (extracellular to periplasm)
   L-Methionine [extracellular] <-> L-Methionine [periplasm]

79. Manganese (Mn+2) transport via diffusion (extracellular to periplasm)
   Mn2+ [extracellular] <-> Mn2+ [periplasm]

80. manganese transport via ABC system, EC 3.6.3.35
   H2O [cytosol] + ATP [cytosol] + Mn2+ [periplasm] -> H+ [cytosol] + ADP [cytosol] + Phosphate [cytosol] + Mn2+ [cytosol]
   Genes: PCC8801_0774 and PCC8801_0776 and PCC8801_0773

81. molybdate transport via diffusion (extracellular to periplasm)
   Molybdate [extracellular] <-> Molybdate [periplasm]

82. sodium transport via diffusion (extracellular to periplasm)
   Na+ [extracellular] <-> Na+ [periplasm]

83. ammonia transport via diffusion (extracellular to periplasm)
   NH3 [extracellular] <-> NH3 [periplasm]

84. nickel transport via diffusion (extracellular to periplasm)
   Ni2+ [extracellular] <-> Ni2+ [periplasm]

85. nickel transport via ABC system, EC 3.6.3.24
   H2O [cytosol] + ATP [cytosol] + Ni2+ [periplasm] -> H+ [cytosol] + ADP [cytosol] + Phosphate [cytosol] + Ni2+ [cytosol]
   Genes: PCC8801_2902 and PCC8801_1760 and PCC8801_0059

86. nitrite transport via diffusion (extracellular to periplasm)
   Nitrite [extracellular] <-> Nitrite [periplasm]

87. nitrate transport via diffusion (extracellular to periplasm)
   Nitrate [extracellular] <-> Nitrate [periplasm]

88. nitrate transport via proton symport
   H+ [periplasm] + Nitrate [periplasm] <-> H+ [cytosol] + Nitrate [cytosol]
   Genes: PCC8801_2467

89. oxygen transport via diffusion (extracellular to periplasm)
   O2 [extracellular] <-> O2 [periplasm]

90. phosphate transport via diffusion (extracellular to periplasm)
   Phosphate [extracellular] <-> Phosphate [periplasm]

91. L-proline transport via diffusion (extracellular to periplasm)
   L-Proline [extracellular] <-> L-Proline [periplasm]

92. sulfate transport via diffusion (extracellular to periplasm)
   Sulfate [extracellular] <-> Sulfate [periplasm]

93. sulfate transport via ABC system (periplasm), EC 3.6.3.25
   H2O [cytosol] + ATP [cytosol] + Sulfate [periplasm] -> H+ [cytosol] + ADP [cytosol] + Phosphate [cytosol] + Sulfate [cytosol]
   Genes: PCC8801_2746 and PCC8801_2750 and PCC8801_2748 and PCC8801_2747

94. tungstate transport via diffusion (extracellular to periplasm)
   tungstate [extracellular] <-> tungstate [periplasm]

95. tungstate transporter
   H2O [cytosol] + ATP [cytosol] + tungstate [periplasm] <-> H+ [cytosol] + ADP [cytosol] + Phosphate [cytosol] + tungstate [cytosol]
   Genes: PCC8801_3636

96. L-valine transport via diffusion (extracellular to periplasm)
   L-Valine [extracellular] <-> L-Valine [periplasm]

97. L-valine transport via ABC system
   H2O [cytosol] + ATP [cytosol] + L-Valine [periplasm] -> H+ [cytosol] + ADP [cytosol] + Phosphate [cytosol] + L-Valine [cytosol]
   Genes: PCC8801_3206 and PCC8801_1579 and PCC8801_0716 and PCC8801_0325 and PCC8801_3409

98. zinc (Zn+2) transport via diffusion (extracellular to periplasm)
   Zn2+ [extracellular] <-> Zn2+ [periplasm]

99. zinc transport in via ABC system, EC 3.A.1.15.-, 7.2.2.s
   H2O [cytosol] + ATP [cytosol] + Zn2+ [periplasm] -> H+ [cytosol] + ADP [cytosol] + Phosphate [cytosol] + Zn2+ [cytosol]
   Genes: PCC8801_3888 and PCC8801_3890 and PCC8801_3889

100. Glucose transport via diffusion (extracellular to periplasm)
   D-Glucose [extracellular] -> D-Glucose [periplasm]

101. Glucose transport via diffusion
   D-Glucose [periplasm] -> D-Glucose [cytosol]

102. H2CO3 transport via diffusion (extracellular to periplasm)
   H2CO3 [extracellular] -> H2CO3 [periplasm]

103. Bicarbonate transport system via ABC transporter
   H2O [cytosol] + ATP [cytosol] + H2CO3 [periplasm] -> H+ [cytosol] + ADP [cytosol] + Phosphate [cytosol] + H2CO3 [cytosol]
   Genes: PCC8801_3519 and PCC8801_3520 and PCC8801_3521 and PCC8801_3518

104. Diffusion transport
   H2CO3 [cytosol] <-> H2CO3 [carboxysome]

105. bicarbonate transport (Na/HCO3 cotransport)
   H2CO3 [periplasm] + Na+ [periplasm] -> H2CO3 [cytosol] + Na+ [cytosol]
   Genes: PCC8801_1249

106. Galactose transport via diffusion (extracellular to periplasm)
   Galactose [extracellular] -> Galactose [periplasm]

107. D-Galactose ABC transport
   H2O [cytosol] + ATP [cytosol] + Galactose [periplasm] -> H+ [cytosol] + ADP [cytosol] + Phosphate [cytosol] + Galactose [cytosol]
   Genes: PCC8801_2280

108. SAM transport via diffusion (extracellular to periplasm)
   S-Adenosyl-L-methionine [extracellular] -> S-Adenosyl-L-methionine [periplasm]

109. S-adenosyl-L-methionine transport in via proton symport
   H+ [periplasm] + S-Adenosyl-L-methionine [periplasm] -> H+ [cytosol] + S-Adenosyl-L-methionine [cytosol]
   Genes: PCC8801_1713

110. 2-Phosphoglycolate transport via diffusion (carboxysome)
   2-Phosphoglycolate [carboxysome] -> 2-Phosphoglycolate [cytosol]

111. 3-Phosphoglycerate transport via diffusion (carboxysome)
   3-Phosphoglycerate [carboxysome] <-> 3-Phosphoglycerate [cytosol]

112. H+ transport via diffusion (carboxysome)
   H+ [cytosol] <-> H+ [carboxysome]

113. H2O transport via diffusion (carboxysome)
   H2O [cytosol] <-> H2O [carboxysome]

114. Diffusion transport
   O2 [cytosol] <-> O2 [carboxysome]

115. D-Ribulose 1,5-bisphosphate transport via diffusion (carboxysome)
   D-Ribulose 1,5-bisphosphate [cytosol] <-> D-Ribulose 1,5-bisphosphate [carboxysome]

116. nitrogen transport diffusion
   N2 [periplasm] <-> N2 [cytosol]

117. Aspartate-H+ symport
   H+ [periplasm] + L-Aspartate [periplasm] -> L-Aspartate [cytosol] + H+ [cytosol]

118. H2O transport via diffusion (periplasm)
   H2O [periplasm] <-> H2O [cytosol]

119. CO2 transport via diffusion
   CO2 [periplasm] <-> CO2 [cytosol]